A KEGG organism pathway
Organism: Clostridium saccharoperbutylacetonicum (Prokaryotes > Bacteria > Clostridia > Clostridium) (part 1 of 7)
Projected from a reference pathway through KEGG orthologs, so not all of it need apply to this organism.

Reaction sequence 1:
1. Acetyl-[acyl-carrier protein] + Malonyl-[acyl-carrier protein] <=> Acetoacetyl-[acp]. Acetyl-[acyl-carrier protein] + Malonyl-[acyl-carrier protein] <=> Acetoacetyl-[acp] + CO2 + Acyl-carrier protein (R04355, EC 2.3.1.179). Catalysed by 3-oxoacyl-[acyl-carrier-protein] synthase II: fabF1 (Cspa_c11660), fabF2 (Cspa_c29290), fabF3 (Cspa_c35910).
2. Acetoacetyl-[acp] <=> (3R)-3-Hydroxybutanoyl-[acyl-carrier protein]. (3R)-3-Hydroxybutanoyl-[acyl-carrier protein] + NADP+ <=> Acetoacetyl-[acp] + NADPH + H+ (R04533, EC 1.1.1.100). Catalysed by 3-oxoacyl-[acyl-carrier protein] reductase: fabG1 (Cspa_c06790), fabG2 (Cspa_c11650), sDR2 (Cspa_c20150), fabG3 (Cspa_c39800), fabG4 (Cspa_c41830).
3. (3R)-3-Hydroxybutanoyl-[acyl-carrier protein] <=> But-2-enoyl-[acyl-carrier protein]. (3R)-3-Hydroxybutanoyl-[acyl-carrier protein] <=> But-2-enoyl-[acyl-carrier protein] + H2O (R04428, EC 4.2.1.59). Catalysed by 3-hydroxyacyl-[acyl-carrier-protein] dehydratase: fabZ (Cspa_c11680).
4. But-2-enoyl-[acyl-carrier protein] <=> Butyryl-[acp]. Butyryl-[acp] + NAD+ <=> But-2-enoyl-[acyl-carrier protein] + NADH + H+ (R04429, EC 1.3.1.9). Catalysed by enoyl-[acyl-carrier protein] reductase II: fabI (Cspa_c11630), Cspa_c29280.
5. Butyryl-[acp] + Malonyl-[acyl-carrier protein] <=> 3-Oxohexanoyl-[acp]. Butyryl-[acp] + Malonyl-[acyl-carrier protein] <=> 3-Oxohexanoyl-[acp] + CO2 + Acyl-carrier protein (R04952, EC 2.3.1.179). Catalysed by 3-oxoacyl-[acyl-carrier-protein] synthase II: fabF1, fabF2, fabF3.
6. 3-Oxohexanoyl-[acp] <=> (3R)-3-Hydroxyhexanoyl-[acyl-carrier protein]. (3R)-3-Hydroxyhexanoyl-[acyl-carrier protein] + NADP+ <=> 3-Oxohexanoyl-[acp] + NADPH + H+ (R04953, EC 1.1.1.100). Catalysed by 3-oxoacyl-[acyl-carrier protein] reductase: fabG1, fabG2, sDR2, fabG3, fabG4.
7. (3R)-3-Hydroxyhexanoyl-[acyl-carrier protein] <=> trans-Hex-2-enoyl-[acp]. (3R)-3-Hydroxyhexanoyl-[acyl-carrier protein] <=> trans-Hex-2-enoyl-[acp] + H2O (R04954, EC 4.2.1.59). Catalysed by 3-hydroxyacyl-[acyl-carrier-protein] dehydratase: fabZ.
8. trans-Hex-2-enoyl-[acp] <=> Hexanoyl-[acp]. Hexanoyl-[acp] + NAD+ <=> trans-Hex-2-enoyl-[acp] + NADH + H+ (R04955, EC 1.3.1.9). Catalysed by enoyl-[acyl-carrier protein] reductase II: fabI, Cspa_c29280.
9. Hexanoyl-[acp] + Malonyl-[acyl-carrier protein] <=> 3-Oxooctanoyl-[acp]. Hexanoyl-[acp] + Malonyl-[acyl-carrier protein] <=> 3-Oxooctanoyl-[acp] + CO2 + Acyl-carrier protein (R04957, EC 2.3.1.179). Catalysed by 3-oxoacyl-[acyl-carrier-protein] synthase II: fabF1, fabF2, fabF3.
10. 3-Oxooctanoyl-[acp] <=> (3R)-3-Hydroxyoctanoyl-[acyl-carrier protein]. (3R)-3-Hydroxyoctanoyl-[acyl-carrier protein] + NADP+ <=> 3-Oxooctanoyl-[acp] + NADPH + H+ (R04536, EC 1.1.1.100). Catalysed by 3-oxoacyl-[acyl-carrier protein] reductase: fabG1, fabG2, sDR2, fabG3, fabG4.
11. (3R)-3-Hydroxyoctanoyl-[acyl-carrier protein] <=> trans-Oct-2-enoyl-[acp]. (3R)-3-Hydroxyoctanoyl-[acyl-carrier protein] <=> trans-Oct-2-enoyl-[acp] + H2O (R04537, EC 4.2.1.59). Catalysed by 3-hydroxyacyl-[acyl-carrier-protein] dehydratase: fabZ.
12. trans-Oct-2-enoyl-[acp] <=> Octanoyl-[acp]. Octanoyl-[acp] + NAD+ <=> trans-Oct-2-enoyl-[acp] + NADH + H+ (R04958, EC 1.3.1.9). Catalysed by enoyl-[acyl-carrier protein] reductase II: fabI, Cspa_c29280.
13. Octanoyl-[acp] + Malonyl-[acyl-carrier protein] <=> 3-Oxodecanoyl-[acp]. Octanoyl-[acp] + Malonyl-[acyl-carrier protein] <=> 3-Oxodecanoyl-[acp] + CO2 + Acyl-carrier protein (R04960, EC 2.3.1.179). Catalysed by 3-oxoacyl-[acyl-carrier-protein] synthase II: fabF1, fabF2, fabF3.
14. 3-Oxodecanoyl-[acp] <=> (3R)-3-Hydroxydecanoyl-[acyl-carrier protein]. (3R)-3-Hydroxydecanoyl-[acyl-carrier protein] + NADP+ <=> 3-Oxodecanoyl-[acp] + NADPH (R04534, EC 1.1.1.100). Catalysed by 3-oxoacyl-[acyl-carrier protein] reductase: fabG1, fabG2, sDR2, fabG3, fabG4.
15. (3R)-3-Hydroxydecanoyl-[acyl-carrier protein] <=> trans-Dec-2-enoyl-[acp]. (3R)-3-Hydroxydecanoyl-[acyl-carrier protein] <=> trans-Dec-2-enoyl-[acp] + H2O (R04535, EC 4.2.1.59). Catalysed by 3-hydroxyacyl-[acyl-carrier-protein] dehydratase: fabZ.
16. trans-Dec-2-enoyl-[acp] <=> Decanoyl-[acp]. Decanoyl-[acp] + NAD+ <=> trans-Dec-2-enoyl-[acp] + NADH + H+ (R04961, EC 1.3.1.9). Catalysed by enoyl-[acyl-carrier protein] reductase II: fabI, Cspa_c29280.
17. Decanoyl-[acp] + Malonyl-[acyl-carrier protein] <=> 3-Oxododecanoyl-[acp]. Decanoyl-[acp] + Malonyl-[acyl-carrier protein] <=> 3-Oxododecanoyl-[acp] + CO2 + Acyl-carrier protein (R04963, EC 2.3.1.179). Catalysed by 3-oxoacyl-[acyl-carrier-protein] synthase II: fabF1, fabF2, fabF3.
18. 3-Oxododecanoyl-[acp] <=> (3R)-3-Hydroxydodecanoyl-[acyl-carrier protein]. (3R)-3-Hydroxydodecanoyl-[acyl-carrier protein] + NADP+ <=> 3-Oxododecanoyl-[acp] + NADPH + H+ (R04964, EC 1.1.1.100). Catalysed by 3-oxoacyl-[acyl-carrier protein] reductase: fabG1, fabG2, sDR2, fabG3, fabG4.
19. (3R)-3-Hydroxydodecanoyl-[acyl-carrier protein] <=> trans-Dodec-2-enoyl-[acp]. (3R)-3-Hydroxydodecanoyl-[acyl-carrier protein] <=> trans-Dodec-2-enoyl-[acp] + H2O (R04965, EC 4.2.1.59). Catalysed by 3-hydroxyacyl-[acyl-carrier-protein] dehydratase: fabZ.
20. trans-Dodec-2-enoyl-[acp] <=> Dodecanoyl-[acyl-carrier protein]. Dodecanoyl-[acyl-carrier protein] + NAD+ <=> trans-Dodec-2-enoyl-[acp] + NADH + H+ (R04724, EC 1.3.1.9). Catalysed by enoyl-[acyl-carrier protein] reductase II: fabI, Cspa_c29280.
21. Dodecanoyl-[acyl-carrier protein] + Malonyl-[acyl-carrier protein] <=> 3-Oxotetradecanoyl-[acp]. Dodecanoyl-[acyl-carrier protein] + Malonyl-[acyl-carrier protein] <=> 3-Oxotetradecanoyl-[acp] + CO2 + Acyl-carrier protein (R04726, EC 2.3.1.179). Catalysed by 3-oxoacyl-[acyl-carrier-protein] synthase II: fabF1, fabF2, fabF3.
22. 3-Oxotetradecanoyl-[acp] <=> (3R)-3-Hydroxytetradecanoyl-[acyl-carrier protein]. (3R)-3-Hydroxytetradecanoyl-[acyl-carrier protein] + NADP+ <=> 3-Oxotetradecanoyl-[acp] + NADPH + H+ (R04566, EC 1.1.1.100). Catalysed by 3-oxoacyl-[acyl-carrier protein] reductase: fabG1, fabG2, sDR2, fabG3, fabG4.
23. (3R)-3-Hydroxytetradecanoyl-[acyl-carrier protein] <=> trans-Tetradec-2-enoyl-[acp]. (3R)-3-Hydroxytetradecanoyl-[acyl-carrier protein] <=> trans-Tetradec-2-enoyl-[acp] + H2O (R04568, EC 4.2.1.59). Catalysed by 3-hydroxyacyl-[acyl-carrier-protein] dehydratase: fabZ.
24. trans-Tetradec-2-enoyl-[acp] <=> Tetradecanoyl-[acp]. Tetradecanoyl-[acp] + NAD+ <=> trans-Tetradec-2-enoyl-[acp] + NADH + H+ (R04966, EC 1.3.1.9). Catalysed by enoyl-[acyl-carrier protein] reductase II: fabI, Cspa_c29280.
25. Tetradecanoyl-[acp] + Malonyl-[acyl-carrier protein] <=> 3-Oxohexadecanoyl-[acp]. Tetradecanoyl-[acp] + Malonyl-[acyl-carrier protein] <=> 3-Oxohexadecanoyl-[acp] + CO2 + Acyl-carrier protein (R04968, EC 2.3.1.179). Catalysed by 3-oxoacyl-[acyl-carrier-protein] synthase II: fabF1, fabF2, fabF3.
26. 3-Oxohexadecanoyl-[acp] <=> (3R)-3-Hydroxypalmitoyl-[acyl-carrier protein]. (3R)-3-Hydroxypalmitoyl-[acyl-carrier protein] + NADP+ <=> 3-Oxohexadecanoyl-[acp] + NADPH + H+ (R04543, EC 1.1.1.100). Catalysed by 3-oxoacyl-[acyl-carrier protein] reductase: fabG1, fabG2, sDR2, fabG3, fabG4.
27. (3R)-3-Hydroxypalmitoyl-[acyl-carrier protein] <=> trans-Hexadec-2-enoyl-[acp]. (3R)-3-Hydroxypalmitoyl-[acyl-carrier protein] <=> trans-Hexadec-2-enoyl-[acp] + H2O (R04544, EC 4.2.1.59). Catalysed by 3-hydroxyacyl-[acyl-carrier-protein] dehydratase: fabZ.
28. trans-Hexadec-2-enoyl-[acp] <=> Hexadecanoyl-[acp]. Hexadecanoyl-[acp] + NAD+ <=> trans-Hexadec-2-enoyl-[acp] + NADH + H+ (R04969, EC 1.3.1.9). Catalysed by enoyl-[acyl-carrier protein] reductase II: fabI, Cspa_c29280.

Reaction sequence 2:
1. Uroporphyrinogen III <=> Precorrin 2. 2 S-Adenosyl-L-methionine + Uroporphyrinogen III <=> 2 S-Adenosyl-L-homocysteine + Precorrin 2 (R03194, EC 2.1.1.107). Catalysed by uroporphyrinogen III methyltransferase / synthase: hemD (Cspa_c14920).
2. Precorrin 2 <=> Sirohydrochlorin. Precorrin 2 + NAD+ <=> Sirohydrochlorin + NADH + H+ (R03947, EC 1.3.1.76). Catalysed by precorrin-2 dehydrogenase: sirC (Cspa_c14900).
3. Sirohydrochlorin <=> Cobalt-sirohydrochlorin. Sirohydrochlorin + Cobalt ion <=> Cobalt-sirohydrochlorin + 2 H+ (R05807, EC 4.99.1.3). Catalysed by sirohydrochlorin cobaltochelatase: cbiK (Cspa_c36280).
4. Cobalt-sirohydrochlorin <=> Cobalt-factor III. Cobalt-sirohydrochlorin + S-Adenosyl-L-methionine <=> Cobalt-factor III + S-Adenosyl-L-homocysteine (R05808, EC 2.1.1.151). Catalysed by precorrin-2/cobalt-factor-2 C20-methyltransferase: cbiL (Cspa_c36210).
5. Cobalt-factor III <=> Cobalt-precorrin 4. S-Adenosyl-L-methionine + Cobalt-factor III + Reduced acceptor <=> S-Adenosyl-L-homocysteine + Cobalt-precorrin 4 + Acceptor (R11580, EC 2.1.1.272). Catalysed by precorrin-3B C17-methyltransferase / cobalt-factor III methyltransferase: cbiH (Cspa_c14460).
6. Cobalt-precorrin 4 <=> Cobalt-precorrin 5A. Cobalt-precorrin 4 + S-Adenosyl-L-methionine <=> Cobalt-precorrin 5A + S-Adenosyl-L-homocysteine (R05810, EC 2.1.1.271). Catalysed by precorrin-4/cobalt-precorrin-4 C11-methyltransferase: cbiF (Cspa_c36200).
7. Cobalt-precorrin 5A <=> Cobalt-precorrin 5B. Cobalt-precorrin 5A + H2O <=> Cobalt-precorrin 5B + Acetaldehyde (R07772, EC 3.7.1.12). Catalysed by cobalt-precorrin 5A hydrolase: cbiG (Cspa_c36190).
8. Cobalt-precorrin 5B <=> Cobalt-precorrin 6. Cobalt-precorrin 5B + S-Adenosyl-L-methionine <=> Cobalt-precorrin 6 + S-Adenosyl-L-homocysteine (R07773, EC 2.1.1.195). Catalysed by cobalt-precorrin-5B (C1)-methyltransferase: cbiD (Cspa_c36240).
9. Cobalt-precorrin 6 <=> Cobalt-dihydro-precorrin 6. Cobalt-precorrin 6 + NADH + H+ <=> Cobalt-dihydro-precorrin 6 + NAD+ (R05812, EC 1.3.1.106). Catalysed by precorrin-6A/cobalt-precorrin-6A reductase: cbiJ (Cspa_c14470).
10. Cobalt-dihydro-precorrin 6 <=> Cobalt-precorrin 7. Cobalt-dihydro-precorrin 6 + S-Adenosyl-L-methionine <=> Cobalt-precorrin 7 + S-Adenosyl-L-homocysteine + CO2 (R07774, EC 2.1.1.196). Catalysed by cobalt-precorrin-6B (C15)-methyltransferase: cbiT (Cspa_c36220).
11. Cobalt-precorrin 7 <=> Cobalt-precorrin 8. Cobalt-precorrin 7 + S-Adenosyl-L-methionine <=> Cobalt-precorrin 8 + S-Adenosyl-L-homocysteine (R07775, EC 2.1.1.289). Catalysed by cobalt-precorrin-7 (C5)-methyltransferase: cbiE (Cspa_c36230).
12. Cobalt-precorrin 8 <=> Cobyrinate (R05814, EC 5.4.99.60). Catalysed by precorrin-8X/cobalt-precorrin-8 methylmutase: cbiC (Cspa_c36250).
13. Cobyrinate <=> Cob(II)yrinate a,c diamide. Cobyrinate + 2 L-Glutamine + 2 ATP + 2 H2O <=> Cob(II)yrinate a,c diamide + 2 L-Glutamate + 2 ADP + 2 Orthophosphate (R05815, EC 6.3.5.11). Catalysed by cobyrinic acid a,c-diamide synthase: cobB1 (Cspa_c36260).

Reaction sequence 3:
1. Pyruvate <=> (S)-2-Acetolactate. (S)-2-Acetolactate + CO2 <=> 2 Pyruvate (R00226, EC 2.2.1.6). Catalysed by acetolactate synthase I/II/III large subunit: ilvB1 (Cspa_c02800), alsS1 (Cspa_c16170), ilvB2 (Cspa_c32040), alsS2 (Cspa_c37470), ilvG (Cspa_c54110); acetolactate synthase I/III small subunit: ilvH (Cspa_c02740), Cspa_c32030.
2. (S)-2-Acetolactate <=> 3-Hydroxy-3-methyl-2-oxobutanoic acid (R05071, EC 1.1.1.86). Catalysed by ketol-acid reductoisomerase: ilvC (Cspa_c02810).
3. 3-Hydroxy-3-methyl-2-oxobutanoic acid => (R)-2,3-Dihydroxy-3-methylbutanoate. (R)-2,3-Dihydroxy-3-methylbutanoate + NADP+ <=> 3-Hydroxy-3-methyl-2-oxobutanoic acid + NADPH + H+ (R04440, EC 1.1.1.86). Catalysed by ketol-acid reductoisomerase: ilvC.
- Alternative to steps 2-3: (S)-2-Acetolactate => (R)-2,3-Dihydroxy-3-methylbutanoate. (R)-2,3-Dihydroxy-3-methylbutanoate + NADP+ <=> (S)-2-Acetolactate + NADPH + H+ (R04439, EC 1.1.1.86). Catalysed by ketol-acid reductoisomerase: ilvC.
4. (R)-2,3-Dihydroxy-3-methylbutanoate <=> 3-Methyl-2-oxobutanoic acid. (R)-2,3-Dihydroxy-3-methylbutanoate <=> 3-Methyl-2-oxobutanoic acid + H2O (R04441, EC 4.2.1.9). Catalysed by dihydroxy-acid dehydratase: ilvD1 (Cspa_c02790), ilvD2 (Cspa_c22390), ilvD3 (Cspa_c43630).
5. 3-Methyl-2-oxobutanoic acid <=> L-Valine. L-Valine + 2-Oxoglutarate <=> 3-Methyl-2-oxobutanoic acid + L-Glutamate (R01214, EC 2.6.1.42). Catalysed by branched-chain amino acid aminotransferase: ilvE (Cspa_c11300), Cspa_c45950.
6. New starting compound: 2-Oxobutanoate <=> (S)-2-Aceto-2-hydroxybutanoate. Pyruvate + 2-Oxobutanoate <=> (S)-2-Aceto-2-hydroxybutanoate + CO2 (R08648, EC 2.2.1.6). Catalysed by acetolactate synthase I/II/III large subunit: ilvB1, alsS1, ilvB2, alsS2, ilvG; acetolactate synthase I/III small subunit: ilvH, Cspa_c32030.
7. (S)-2-Aceto-2-hydroxybutanoate <=> (R)-3-Hydroxy-3-methyl-2-oxopentanoate (R05069, EC 1.1.1.86). Catalysed by ketol-acid reductoisomerase: ilvC.
8. (R)-3-Hydroxy-3-methyl-2-oxopentanoate => (R)-2,3-Dihydroxy-3-methylpentanoate. (R)-2,3-Dihydroxy-3-methylpentanoate + NADP+ <=> (R)-3-Hydroxy-3-methyl-2-oxopentanoate + NADPH + H+ (R05068, EC 1.1.1.86). Catalysed by ketol-acid reductoisomerase: ilvC.
9. (R)-2,3-Dihydroxy-3-methylpentanoate <=> (S)-3-Methyl-2-oxopentanoic acid. (R)-2,3-Dihydroxy-3-methylpentanoate <=> (S)-3-Methyl-2-oxopentanoic acid + H2O (R05070, EC 4.2.1.9). Catalysed by dihydroxy-acid dehydratase: ilvD1, ilvD2, ilvD3.
10. (S)-3-Methyl-2-oxopentanoic acid <=> L-Isoleucine. L-Isoleucine + 2-Oxoglutarate <=> (S)-3-Methyl-2-oxopentanoic acid + L-Glutamate (R02199, EC 2.6.1.42). Catalysed by branched-chain amino acid aminotransferase: ilvE, Cspa_c45950.

Reaction sequence 4:
1. 5-Phospho-alpha-D-ribose 1-diphosphate <=> 1-(5-Phospho-D-ribosyl)-ATP. 1-(5-Phospho-D-ribosyl)-ATP + Diphosphate <=> ATP + 5-Phospho-alpha-D-ribose 1-diphosphate (R01071, EC 2.4.2.17). Catalysed by ATP phosphoribosyltransferase: hisG (Cspa_c15330); ATP phosphoribosyltransferase regulatory subunit: hisZ (Cspa_c15320).
2. 1-(5-Phospho-D-ribosyl)-ATP <=> Phosphoribosyl-AMP. 1-(5-Phospho-D-ribosyl)-ATP + H2O <=> Phosphoribosyl-AMP + Diphosphate (R04035, EC 3.6.1.31). Catalysed by phosphoribosyl-ATP pyrophosphohydrolase: hisE (Cspa_c15410).
3. Phosphoribosyl-AMP <=> 5-(5-Phospho-D-ribosylaminoformimino)-1-(5-phosphoribosyl)-imidazole-4-carboxamide. Phosphoribosyl-AMP + H2O <=> 5-(5-Phospho-D-ribosylaminoformimino)-1-(5-phosphoribosyl)-imidazole-4-carboxamide (R04037, EC 3.5.4.19). Catalysed by phosphoribosyl-AMP cyclohydrolase: hisI (Cspa_c15400).
4. 5-(5-Phospho-D-ribosylaminoformimino)-1-(5-phosphoribosyl)-imidazole-4-carboxamide <=> N-(5'-Phospho-D-1'-ribulosylformimino)-5-amino-1-(5''-phospho-D-ribosyl)-4-imidazolecarboxamide (R04640, EC 5.3.1.16). Catalysed by phosphoribosylformimino-5-aminoimidazole carboxamide ribotide isomerase: hisA (Cspa_c15380).
5. N-(5'-Phospho-D-1'-ribulosylformimino)-5-amino-1-(5''-phospho-D-ribosyl)-4-imidazolecarboxamide <=> D-erythro-1-(Imidazol-4-yl)glycerol 3-phosphate. N-(5'-Phospho-D-1'-ribulosylformimino)-5-amino-1-(5''-phospho-D-ribosyl)-4-imidazolecarboxamide + L-Glutamine <=> D-erythro-1-(Imidazol-4-yl)glycerol 3-phosphate + 1-(5'-Phosphoribosyl)-5-amino-4-imidazolecarboxamide + L-Glutamate (R04558, EC 4.3.2.10). Catalysed by imidazole glycerol-phosphate synthase subunit HisF: hisF (Cspa_c15390); imidazole glycerol-phosphate synthase subunit HisH: hisH (Cspa_c15370).
6. D-erythro-1-(Imidazol-4-yl)glycerol 3-phosphate <=> 3-(Imidazol-4-yl)-2-oxopropyl phosphate. D-erythro-1-(Imidazol-4-yl)glycerol 3-phosphate <=> 3-(Imidazol-4-yl)-2-oxopropyl phosphate + H2O (R03457, EC 4.2.1.19). Catalysed by imidazoleglycerol-phosphate dehydratase: hisB (Cspa_c15360).
7. 3-(Imidazol-4-yl)-2-oxopropyl phosphate <=> L-Histidinol phosphate. L-Histidinol phosphate + 2-Oxoglutarate <=> 3-(Imidazol-4-yl)-2-oxopropyl phosphate + L-Glutamate (R03243, EC 2.6.1.9). Catalysed by histidinol-phosphate aminotransferase: hisC1 (Cspa_c14220), hisC2 (Cspa_c15350), hisC3 (Cspa_c33730).
8. L-Histidinol phosphate <=> L-Histidinol. L-Histidinol phosphate + H2O <=> L-Histidinol + Orthophosphate (R03013, EC 3.1.3.15). Catalysed by histidinol-phosphatase (PHP family): hisK1 (Cspa_c29850), hisK2 (Cspa_c31860).
9. L-Histidinol <=> L-Histidinal. L-Histidinol + NAD+ <=> L-Histidinal + NADH + H+ (R03012, EC 1.1.1.23). Catalysed by histidinol dehydrogenase: hisD (Cspa_c15340).
10. L-Histidinal <=> L-Histidine. L-Histidinal + H2O + NAD+ <=> L-Histidine + NADH + H+ (R01163, EC 1.1.1.23). Catalysed by histidinol dehydrogenase: hisD.

Reaction sequence 5:
1. alpha-D-Glucose <=> alpha-D-Glucose 6-phosphate. ATP + alpha-D-Glucose <=> ADP + alpha-D-Glucose 6-phosphate (R01786, EC 2.7.1.2). Catalysed by glucokinase: glcK1 (Cspa_c40960), glcK2 (Cspa_c43050), glcK3 (Cspa_c52690), glcK4 (Cspa_c55570).
2. alpha-D-Glucose 6-phosphate <=> D-Fructose 6-phosphate (R13199, EC 5.3.1.9). Catalysed by glucose-6-phosphate isomerase: pgi (Cspa_c04520).
3. D-Fructose 6-phosphate <=> D-Fructose 1,6-bisphosphate. ATP + D-Fructose 6-phosphate <=> ADP + D-Fructose 1,6-bisphosphate (R00756, EC 2.7.1.11). Catalysed by 6-phosphofructokinase 1: pfkA2 (Cspa_c55060); ATP-dependent phosphofructokinase / diphosphate-dependent phosphofructokinase: pfkA1 (Cspa_c10840), pfp (Cspa_c51240).
4. D-Fructose 1,6-bisphosphate <=> Glycerone phosphate + D-Glyceraldehyde 3-phosphate (R01068, EC 4.1.2.13). Catalysed by fructose-bisphosphate aldolase, class II: fba1 (Cspa_c33140), fba2 (Cspa_c39950), iolJ (Cspa_c39960).
5. Glycerone phosphate <=> D-Glyceraldehyde 3-phosphate. D-Glyceraldehyde 3-phosphate <=> Glycerone phosphate (R01015, EC 5.3.1.1). Catalysed by triosephosphate isomerase (TIM): tpiA (Cspa_c51100).
6. D-Glyceraldehyde 3-phosphate <=> 3-Phospho-D-glyceroyl phosphate. D-Glyceraldehyde 3-phosphate + Orthophosphate + NAD+ <=> 3-Phospho-D-glyceroyl phosphate + NADH + H+ (R01061, EC 1.2.1.12). Catalysed by glyceraldehyde 3-phosphate dehydrogenase (phosphorylating): gap (Cspa_c51120).
7. 3-Phospho-D-glyceroyl phosphate <=> 3-Phospho-D-glycerate. ATP + 3-Phospho-D-glycerate <=> ADP + 3-Phospho-D-glyceroyl phosphate (R01512, EC 2.7.2.3). Catalysed by phosphoglycerate kinase: pgk (Cspa_c51110).
8. 3-Phospho-D-glycerate <=> 2-Phospho-D-glycerate. 2-Phospho-D-glycerate <=> 3-Phospho-D-glycerate (R01518, EC 5.4.2.11, 5.4.2.12). Catalysed by 2,3-bisphosphoglycerate-dependent phosphoglycerate mutase: gpmA2 (Cspa_c42660); 2,3-bisphosphoglycerate-independent phosphoglycerate mutase: gpmI (Cspa_c51090).
9. 2-Phospho-D-glycerate <=> Phosphoenolpyruvate. 2-Phospho-D-glycerate <=> Phosphoenolpyruvate + H2O (R00658, EC 4.2.1.11). Catalysed by enolase 1/2/3: eno1 (Cspa_c43930), eno2 (Cspa_c51060).
10. Phosphoenolpyruvate <=> Pyruvate. ATP + Pyruvate <=> ADP + Phosphoenolpyruvate (R00200, EC 2.7.1.40). Catalysed by pyruvate kinase: pyk1 (Cspa_c43970), pykF (Cspa_c52440), pyk2 (Cspa_c55050).

Reaction sequence 6:
1. Cob(II)yrinate a,c diamide <=> Adenosyl cobyrinate a,c diamide. 2 ATP + 2 Cob(II)yrinate a,c diamide + [Reduced NADPH---hemoprotein reductase] <=> 2 Triphosphate + 2 Adenosyl cobyrinate a,c diamide + [Oxidized NADPH---hemoprotein reductase] (R12184, EC 2.5.1.17). Catalysed by cob(I)alamin adenosyltransferase: btuR (Cspa_c14630).
2. Adenosyl cobyrinate a,c diamide <=> Adenosyl cobyrinate hexaamide. Adenosyl cobyrinate a,c diamide + 4 L-Glutamine + 4 ATP + 4 H2O <=> Adenosyl cobyrinate hexaamide + 4 L-Glutamate + 4 Orthophosphate + 4 ADP (R05225, EC 6.3.5.10). Catalysed by adenosylcobyric acid synthase: cobQ (Cspa_c14710).
3. Adenosyl cobyrinate hexaamide <=> Adenosyl cobinamide. ATP + Adenosyl cobyrinate hexaamide + (R)-1-Aminopropan-2-ol <=> ADP + Orthophosphate + Adenosyl cobinamide (R07302, EC 6.3.1.10). Catalysed by adenosylcobinamide-phosphate synthase: cobD1 (Cspa_c14680).
4. Adenosyl cobinamide <=> Adenosyl cobinamide phosphate. Adenosyl cobinamide + ATP <=> Adenosyl cobinamide phosphate + ADP (R05221, EC 2.7.1.156). Catalysed by adenosylcobinamide kinase / adenosylcobinamide-phosphate guanylyltransferase: cobU1 (Cspa_c14640), cobU2 (Cspa_c14660). Alternatively: Adenosyl cobinamide + GTP <=> Adenosyl cobinamide phosphate + GDP (R06558, EC 2.7.1.156). Catalysed by adenosylcobinamide kinase / adenosylcobinamide-phosphate guanylyltransferase: cobU1, cobU2.
- Alternative to steps 3-4: Adenosyl cobyrinate hexaamide <=> Adenosyl cobinamide phosphate. Adenosyl cobyrinate hexaamide + D-1-Aminopropan-2-ol O-phosphate + ATP <=> Adenosyl cobinamide phosphate + ADP + Orthophosphate (R06529, EC 6.3.1.10). Catalysed by adenosylcobinamide-phosphate synthase: cobD1.
5. Adenosyl cobinamide phosphate <=> Adenosine-GDP-cobinamide. Adenosyl cobinamide phosphate + GTP <=> Adenosine-GDP-cobinamide + Diphosphate (R05222, EC 2.7.7.62). Catalysed by adenosylcobinamide kinase / adenosylcobinamide-phosphate guanylyltransferase: cobU1, cobU2.
6. New starting compound: Dimethylbenzimidazole <=> N1-(5-Phospho-alpha-D-ribosyl)-5,6-dimethylbenzimidazole. Nicotinate D-ribonucleotide + Dimethylbenzimidazole <=> Nicotinate + N1-(5-Phospho-alpha-D-ribosyl)-5,6-dimethylbenzimidazole + H+ (R04148, EC 2.4.2.21). Catalysed by nicotinate-nucleotide--dimethylbenzimidazole phosphoribosyltransferase: cobT (Cspa_c14620).
7. N1-(5-Phospho-alpha-D-ribosyl)-5,6-dimethylbenzimidazole <=> alpha-Ribazole. N1-(5-Phospho-alpha-D-ribosyl)-5,6-dimethylbenzimidazole + H2O <=> alpha-Ribazole + Orthophosphate (R04594, EC 3.1.3.73). Catalysed by alpha-ribazole phosphatase: Cspa_c06970, Cspa_c14670.
8. Adenosine-GDP-cobinamide + alpha-Ribazole <=> Cobamide coenzyme. Cobamide coenzyme + GMP <=> Adenosine-GDP-cobinamide + alpha-Ribazole (R05223, EC 2.7.8.26). Catalysed by adenosylcobinamide-GDP ribazoletransferase: cobS (Cspa_c14650).

Reaction sequence 7 (genes listed for only part of it):
1. L-Aspartate <=> 4-Phospho-L-aspartate. ATP + L-Aspartate <=> ADP + 4-Phospho-L-aspartate (R00480, EC 2.7.2.4). Catalysed by aspartate kinase: dapG (Cspa_c13490), Cspa_c44340.
2. 4-Phospho-L-aspartate <=> L-Aspartate 4-semialdehyde. L-Aspartate 4-semialdehyde + Orthophosphate + NADP+ <=> 4-Phospho-L-aspartate + NADPH + H+ (R02291, EC 1.2.1.11). Catalysed by aspartate-semialdehyde dehydrogenase: asd1 (Cspa_c33910), asd2 (Cspa_c51860).
3. L-Aspartate 4-semialdehyde <=> L-Homoserine. L-Homoserine + NAD+ <=> L-Aspartate 4-semialdehyde + NADH + H+ (R01773, EC 1.1.1.3). Catalysed by homoserine dehydrogenase: hom (Cspa_c25970). Alternatively: L-Homoserine + NADP+ <=> L-Aspartate 4-semialdehyde + NADPH + H+ (R01775, EC 1.1.1.3). Catalysed by homoserine dehydrogenase: hom.
4. L-Homoserine <=> O-Succinyl-L-homoserine. Succinyl-CoA + L-Homoserine <=> CoA + O-Succinyl-L-homoserine (R01777, EC 2.3.1.46). Catalysed by homoserine O-succinyltransferase/O-acetyltransferase: metA (Cspa_c14800).
5. O-Succinyl-L-homoserine <=> L-Cystathionine. O-Succinyl-L-homoserine + L-Cysteine <=> L-Cystathionine + Succinate (R03260, EC 2.5.1.48). Catalysed by cystathionine gamma-synthase: mccB (Cspa_c02940).
6. From the product of step 3: L-Homoserine <=> O-Phospho-L-homoserine. ATP + L-Homoserine <=> ADP + O-Phospho-L-homoserine (R01771, EC 2.7.1.39). Catalysed by homoserine kinase: thrB (Cspa_c15070).
7. O-Phospho-L-homoserine <=> L-Cystathionine. Reaction R13363. No gene is listed for this step.
8. L-Cystathionine <=> L-Homocysteine. L-Cystathionine + H2O <=> L-Homocysteine + Ammonia + Pyruvate (R01286, EC 4.4.1.13). Catalysed by cysteine-S-conjugate beta-lyase: metC1 (Cspa_c02950), metC2 (Cspa_c14320); cysteine-S-conjugate beta-lyase: patB1 (Cspa_c29030), patB2 (Cspa_c35290).
9. L-Homocysteine <=> L-Methionine. 5-Methyltetrahydrofolate + L-Homocysteine <=> Tetrahydrofolate + L-Methionine (R00946, EC 2.1.1.13). Catalysed by 5-methyltetrahydrofolate--homocysteine methyltransferase: metH2 (Cspa_c16100), metH3 (Cspa_c24010); methionine synthase / methylenetetrahydrofolate reductase (NADH): Cspa_c33490.

Reaction sequence 8:
1. D-Glyceraldehyde 3-phosphate + Pyruvate <=> 1-Deoxy-D-xylulose 5-phosphate. Pyruvate + D-Glyceraldehyde 3-phosphate <=> 1-Deoxy-D-xylulose 5-phosphate + CO2 (R05636, EC 2.2.1.7). Catalysed by 1-deoxy-D-xylulose-5-phosphate synthase: dxs1 (Cspa_c17940), dxs2 (Cspa_c27480).
2. 1-Deoxy-D-xylulose 5-phosphate <=> 2-C-Methyl-D-erythritol 4-phosphate. 2-C-Methyl-D-erythritol 4-phosphate + NADP+ <=> 1-Deoxy-D-xylulose 5-phosphate + NADPH + H+ (R05688, EC 1.1.1.267). Catalysed by 1-deoxy-D-xylulose-5-phosphate reductoisomerase: dxr (Cspa_c13330).
3. 2-C-Methyl-D-erythritol 4-phosphate <=> 4-(Cytidine 5'-diphospho)-2-C-methyl-D-erythritol. 2-C-Methyl-D-erythritol 4-phosphate + CTP <=> 4-(Cytidine 5'-diphospho)-2-C-methyl-D-erythritol + Diphosphate (R05633, EC 2.7.7.60). Catalysed by 2-C-methyl-D-erythritol 4-phosphate cytidylyltransferase: ispD (Cspa_c01650).
4. 4-(Cytidine 5'-diphospho)-2-C-methyl-D-erythritol <=> 2-Phospho-4-(cytidine 5'-diphospho)-2-C-methyl-D-erythritol. 4-(Cytidine 5'-diphospho)-2-C-methyl-D-erythritol + ATP <=> 2-Phospho-4-(cytidine 5'-diphospho)-2-C-methyl-D-erythritol + ADP (R05634, EC 2.7.1.148). Catalysed by 4-diphosphocytidyl-2-C-methyl-D-erythritol kinase: ispE (Cspa_c06000).
5. 2-Phospho-4-(cytidine 5'-diphospho)-2-C-methyl-D-erythritol <=> 2-C-Methyl-D-erythritol 2,4-cyclodiphosphate. 2-Phospho-4-(cytidine 5'-diphospho)-2-C-methyl-D-erythritol <=> 2-C-Methyl-D-erythritol 2,4-cyclodiphosphate + CMP (R05637, EC 4.6.1.12). Catalysed by 2-C-methyl-D-erythritol 2,4-cyclodiphosphate synthase: ispF (Cspa_c03350).
6. 2-C-Methyl-D-erythritol 2,4-cyclodiphosphate <=> 1-Hydroxy-2-methyl-2-butenyl 4-diphosphate. 2-C-Methyl-D-erythritol 2,4-cyclodiphosphate + 2 Reduced ferredoxin <=> 1-Hydroxy-2-methyl-2-butenyl 4-diphosphate + H2O + 2 Oxidized ferredoxin (R08689, EC 1.17.7.1). Catalysed by (E)-4-hydroxy-3-methylbut-2-enyl-diphosphate synthase: ispG (Cspa_c13350). Alternatively: 1-Hydroxy-2-methyl-2-butenyl 4-diphosphate + H2O + Oxidized flavodoxin <=> 2-C-Methyl-D-erythritol 2,4-cyclodiphosphate + Reduced flavodoxin (R10859, EC 1.17.7.3). Catalysed by (E)-4-hydroxy-3-methylbut-2-enyl-diphosphate synthase: ispG.
7. 1-Hydroxy-2-methyl-2-butenyl 4-diphosphate <=> Isopentenyl diphosphate. 1-Hydroxy-2-methyl-2-butenyl 4-diphosphate + 2 Reduced ferredoxin + 2 H+ <=> Isopentenyl diphosphate + 2 Oxidized ferredoxin + H2O (R05884, EC 1.17.7.4). Catalysed by 4-hydroxy-3-methylbut-2-en-1-yl diphosphate reductase: ispH1 (Cspa_c32970).
8. Isopentenyl diphosphate <=> Dimethylallyl diphosphate (R01123, EC 5.3.3.2). Catalysed by isopentenyl-diphosphate Delta-isomerase: idi2 (Cspa_c38040).

Reaction sequence 9:
1. ADP <=> dADP. dADP + Thioredoxin disulfide + H2O <=> Thioredoxin + ADP (R02017, EC 1.17.4.1). Catalysed by ribonucleoside-diphosphate reductase alpha chain: nrdA (Cspa_c02310); ribonucleoside-diphosphate reductase beta chain: nrdB (Cspa_c02320).
2. dADP <=> dATP. ATP + dADP <=> ADP + dATP (R01137, EC 2.7.4.6). Catalysed by nucleoside-diphosphate kinase: ndk (Cspa_c44880).
3. New starting compound: GDP <=> dGDP. dGDP + Thioredoxin disulfide + H2O <=> GDP + Thioredoxin (R02019, EC 1.17.4.1). Catalysed by ribonucleoside-diphosphate reductase alpha chain: nrdA; ribonucleoside-diphosphate reductase beta chain: nrdB.
4. dGDP <=> dGTP. ATP + dGDP <=> ADP + dGTP (R01857, EC 2.7.4.6). Catalysed by nucleoside-diphosphate kinase: ndk.
5. New starting compound: CDP <=> dCDP. dCDP + Thioredoxin disulfide + H2O <=> Thioredoxin + CDP (R02024, EC 1.17.4.1). Catalysed by ribonucleoside-diphosphate reductase alpha chain: nrdA; ribonucleoside-diphosphate reductase beta chain: nrdB.
6. dCDP <=> dCTP. ATP + dCDP <=> ADP + dCTP (R02326, EC 2.7.4.6). Catalysed by nucleoside-diphosphate kinase: ndk.
7. New starting compound: UDP <=> dUDP. dUDP + Thioredoxin disulfide + H2O <=> Thioredoxin + UDP (R02018, EC 1.17.4.1). Catalysed by ribonucleoside-diphosphate reductase alpha chain: nrdA; ribonucleoside-diphosphate reductase beta chain: nrdB.
8. dUDP <=> dUTP. ATP + dUDP <=> ADP + dUTP (R02331, EC 2.7.4.6). Catalysed by nucleoside-diphosphate kinase: ndk.

Reaction sequence 10:
1. Oxaloacetate <=> Phosphoenolpyruvate. ATP + Oxaloacetate <=> ADP + Phosphoenolpyruvate + CO2 (R00341, EC 4.1.1.49). Catalysed by phosphoenolpyruvate carboxykinase (ATP): pckA1 (Cspa_c37340), pckA2 (Cspa_c44250).
2. Phosphoenolpyruvate <=> 2-Phospho-D-glycerate. Reaction R00658 (eno1, eno2), as in step 9 of reaction sequence 5.
3. 2-Phospho-D-glycerate <=> 3-Phospho-D-glycerate. Reaction R01518 (gpmA2, gpmI), as in step 8 of reaction sequence 5.
4. 3-Phospho-D-glycerate <=> 3-Phospho-D-glyceroyl phosphate. Reaction R01512 (pgk), as in step 7 of reaction sequence 5.
5. 3-Phospho-D-glyceroyl phosphate <=> D-Glyceraldehyde 3-phosphate. Reaction R01061 (gap), as in step 6 of reaction sequence 5.
6. D-Glyceraldehyde 3-phosphate <=> Glycerone phosphate. Reaction R01015 (tpiA), as in step 5 of reaction sequence 5.
7. Glycerone phosphate + D-Glyceraldehyde 3-phosphate <=> D-Fructose 1,6-bisphosphate. Reaction R01068 (fba1, fba2, iolJ), as in step 4 of reaction sequence 5.

This pathway is Metabolic pathways - Clostridium saccharoperbutylacetonicum.
KEGG pathway csr01100
Class: Pathway map
